Glycerolipid metabolism in Ehrlichia chaffeensis str. Wakulla
Subsystem of 1249656.3 (emmamglass/Bacterial_Pathogens_GENRE_Database), a genome-scale metabolic model of Ehrlichia chaffeensis str. Wakulla. It holds 3 reactions and 4 genes.
The model file names no subsystems; reactions are grouped by the subsystem or pathway that their identifiers have in BiGG, VMH, KEGG or MetaCyc, so a group may be only a fragment of its pathway.
The model names genes by KEGG entries, such as ech:ECH_0072. These are probably homologs, not this organism's own genes.

1. Acyl-Coa:1-Acyl-Sn-Glycerol-3-Phosphate 2-O-Acyltransferase (rxn06140_c), EC 2.3.1.51
   1,2-diacyl-sn-glycerol 3-phosphate + CoA + 2 H+ ⇌ 1-Acyl-sn-glycerol 3-phosphate + Acyl-CoA  (cytosol)
   Genes: ech:ECH_0072

2. acyl-CoA:sn-glycerol-3-phosphate 1-O-acyltransferase (rxn05901_c), EC 2.3.1.15
   H+ + Glycerol-3-phosphate + Acyl-CoA ⇌ CoA + 1-Acyl-sn-glycerol 3-phosphate  (cytosol)
   Genes: ech:ECH_0447 or ech:ECH_0027

3. Monoacylglycerol Acylhydrolase (rxn15667_c), EC 3.1.1.23, 3.1.1.79
   Glyceride + H2O ⇌ Carboxylic acid + Glycerol + H+  (cytosol)
   Genes: sdo:SD1155_03255

Genes: ech:ECH_0072, sdo:SD1155_03255, ech:ECH_0447, ech:ECH_0027